Exchange and demand reactions in an organism or community that the file does not name
Subsystem of GCF_000024405.1 (allons42/eBiota), a genome-scale metabolic model of an organism or community that the file does not name. It holds 204 reactions.

Boundary reactions, extracellular space, both ways: D-Glucose; H2O; 1,3-Propanediol; 1,4-alpha-D-glucan; 2',3'-Cyclic AMP; 2',3'-Cyclic CMP; 2',3'-Cyclic GMP; 2',3'-Cyclic UMP; 2,3-diaminopropionate; H+; Bicarbonate; 2 Hydroxymethyl phenol; 2-Phosphoglycolate; L-Leucine; 3'-AMP; 3'-cmp; 3'-GMP; 3 Hydroxyphenylacetic acid; 3-Methylbutanoic acid; 3-Oxoadipate; 3'-UMP; 4-Hydroxybenzaldehyde; 4-Hydroxy-benzyl alcohol; 4-Hydroxybenzoate; L-Alanine; Chloride; 5-Methylthio-D-ribose; 6-Phospho-D-gluconate; L-Arabinose; 4-Aminobutanoate; Acetaldehyde; N-Acetyl-D-glucosamine; Acetate; Choline; N-Acetyl-D-mannosamine; N-Acetylmuramate; N-Acetylneuraminate; Phosphate; R Acetoin; Ammonium; L-Malate; D-Alanine; L-Glutamine; Glycine; L-Threonine; L-Arginine; D-Allose; Allantoin; Cys-Gly; Maltose; Maltotriose; N-Acetyl-D-glucosamine(anhydrous)N-Acetylmuramic acid; D Arabinose; Fe3+; Arbutin; L-Lysine; Ornithine; L-Ascorbate; L-Aspartate; Arsenite; Arsenate; Potassium; L-Proline; Cellobiose; Methanol; Alpha Methyl D glucoside; Beta Methylglucoside; Butanol; Butanesulfonate; Butyrate (n-C4:0); Benzaldehyde; Calcium; Choline sulfate; N,N'-diacetylchitobiose; Citrate; Magnesium; Mn2+; Co2+; Zinc; Succinate; Formate; Oxalate; CO2; L-Carnitine; Cu2+; O2; L-Glutamate; Diacetyl; Deoxycytidine; D-Lactate; Dimethyl sulfide; Dimethyl sulfoxide; Deoxyribose; D-Serine; Phosphoethanolamine KDO(2)-lipid (A); D-Galacturonate; Ethanolamine; Ethanesulfonate; Ethanol; H2; Fe2+; Fe(III)dicitrate; Enterochelin; Fe-enterobactin; D-Fructose; Fumarate; Sn-Glycero-3-phosphocholine; Sn-Glycero-3-phosphoethanolamine; Sn-Glycero-3-phospho-1-inositol; Glycerophosphoserine; D-Galactose; Beta D-Galactose; D-Galactonate; Galactitol; D-Glucosamine; D-Glucuronate; Glycerol 3-phosphate; Glycine betaine; Glycerol; 4-Amino-4-deoxy-L-arabinose modified core oligosaccharide lipid A (G. metallireducens, variant 1); 4-Amino-4-deoxy-L-arabinose modified core oligosaccharide lipid A (G. metallireducens, variant 2); Guanine; Hydrogen sulfide; Protoheme; L-Histidine; 4-Hydroxyphenylacetate; Hydroquinone; Hypoxanthine; Taurine; L-Isoleucine; Myo-Inositol; Isethionic acid; KDO(2)-lipid IV(A); Lactose; L-Cysteate; KDO(2)-lipid (A); L-Lyxose; Maltoheptaose; Maltohexaose; Maltopentaose; Maltotetraose; D-Mannose; 2(alpha-D-Mannosyl)-D-glycerate; Two linked disacharide pentapeptide murein units (uncrosslinked, middle of chain); Two disacharide linked murein units, pentapeptide crosslinked tetrapeptide (A2pm->D-ala) (middle of chain); Three disacharide linked murein units (pentapeptide crosslinked tetrapeptide (A2pm->D-ala) tetrapeptide corsslinked tetrapeptide (A2pm->D-ala)) (middle of chain); Two disacharide linked murein units, tetrapeptide corsslinked tetrapeptide (A2pm->D-ala) (middle of chain); Three disacharide linked murein units (tetrapeptide crosslinked tetrapeptide (A2pm->D-ala) & tetrapeptide corsslinked tetrapeptide (A2pm->D-ala)) (middle of chain); Two linked disacharide pentapeptide and tetrapeptide murein units (uncrosslinked, middle of chain); Two linked disacharide tetrapeptide murein units (uncrosslinked, middle of chain).
Boundary reactions, extracellular space, both ways: Two linked disacharide tetrapeptide and tripeptide murein units (uncrosslinked, middle of chain); Two linked disacharide pentapeptide and tripeptide murein units (uncrosslinked, middle of chain); L-Methionine; L Methionine S oxide; L methionine R oxide; D-Mannitol; Molybdate; Undecaprenyl diphosphate; Methanesulfonate; Nitrous oxide; Nitrogen; NMN; Nitrite; Nitrate; Nitric oxide; Undecaprenyl diphosphate galactose-rhamnose-mannose-abequose-acetyl; Octanoate (n-C8:0); Phenylacetic acid; Phthiocerol dimycocerosate A (Mtb); (R)-Pantothenate; Propionate (n-C3:0); Putrescine; Pyridoxine; Pyruvate; Sulfate; Urate; L-Valine; Raffinose; Spermidine; D-Ribose; L-Rhamnose; Salmochelin-S4-Fe-III; Salmochelin-S4; Salicin; D-Sorbitol; Sulfite; Sulfur; Sucrose; Sulfoacetate; Thiamin; Toluene; Trehalose; Thiosulfate; Undecaprenyl phosphate; Uracil; Xanthine; D-Xylose.
Boundary reactions, cytosol, leaves the system: 2-Octaprenyl-6-hydroxyphenol; 4-Hydroxy-benzyl alcohol; 5'-deoxyribose; Bis-molybdopterin guanine dinucleotide; 4-hydroxy-5-methyl-3(2H)-furanone; Lipoate (protein bound); Siroheme.